A KEGG organism pathway
Organism: Streptomyces sp. SirexAA-E (Prokaryotes > Bacteria > Actinomycetota > Streptomyces)
The steps and any description are KEGG's general ones. This genome's genes are matched to them by orthology.

[Reactions]
  3-Hydroxy-3-(4-methylpent-3-en-1-yl)glutaryl-CoA => 7-Methyl-3-oxo-6-octenoyl-CoA. 3-Hydroxy-3-(4-methylpent-3-en-1-yl)glutaryl-CoA <=> 7-Methyl-3-oxo-6-octenoyl-CoA + Acetate (R08090, EC 4.1.3.4). Catalysed by hydroxymethylglutaryl-CoA lyase: SACTE_2271.
  7-Methyl-3-oxo-6-octenoyl-CoA => 5-Methylhex-4-enoyl-CoA. 7-Methyl-3-oxo-6-octenoyl-CoA + CoA <=> 5-Methylhex-4-enoyl-CoA + Acetyl-CoA (R08091, EC 2.3.1.16). Catalysed by acetyl-CoA acyltransferase: SACTE_5255.
  (2E)-5-Methylhexa-2,4-dienoyl-CoA => 3-Hydroxy-5-methylhex-4-enoyl-CoA. (2E)-5-Methylhexa-2,4-dienoyl-CoA + H2O <=> 3-Hydroxy-5-methylhex-4-enoyl-CoA (R08093, EC 4.2.1.17). Catalysed by enoyl-CoA hydratase: SACTE_3822, SACTE_6447; 3-hydroxyacyl-CoA dehydrogenase / enoyl-CoA hydratase / 3-hydroxybutyryl-CoA epimerase: SACTE_5896.
  3-Hydroxy-5-methylhex-4-enoyl-CoA => 5-Methyl-3-oxo-4-hexenoyl-CoA. 3-Hydroxy-5-methylhex-4-enoyl-CoA + NAD+ <=> 5-Methyl-3-oxo-4-hexenoyl-CoA + NADH + H+ (R08094, EC 1.1.1.35). Catalysed by 3-hydroxyacyl-CoA dehydrogenase / enoyl-CoA hydratase / 3-hydroxybutyryl-CoA epimerase: SACTE_5896.
  5-Methyl-3-oxo-4-hexenoyl-CoA => 3-Methylcrotonyl-CoA. 5-Methyl-3-oxo-4-hexenoyl-CoA + CoA <=> 3-Methylcrotonyl-CoA + Acetyl-CoA (R08095, EC 2.3.1.16). Catalysed by acetyl-CoA acyltransferase: SACTE_5255.

[Compounds on the reference map, across all species]
3-(4-Methylpent-3-en-1-yl)pent-2-enedioyl-CoA; Geranial; Geraniol; Geranoyl-CoA; 3-Methylcrotonyl-CoA; 3-Hydroxy-3-(4-methylpent-3-en-1-yl)glutaryl-CoA; cis-Citral; (R)-(+)-Citronellal; beta-Citronellol; Nerol; (S)-(-)-Citronellal; (-)-Citronellol; Geranic acid; Citronellate; Citronellyl-CoA; trans-Geranyl-CoA; 7-Methyl-3-oxo-6-octenoyl-CoA; (2E)-5-Methylhexa-2,4-dienoyl-CoA; 3-Hydroxy-5-methylhex-4-enoyl-CoA; 5-Methylhex-4-enoyl-CoA; 5-Methyl-3-oxo-4-hexenoyl-CoA

This pathway is Geraniol degradation - Streptomyces sp. SirexAA-E.
KEGG pathway ssx00281
Class: Metabolism > Metabolism of terpenoids and polyketides

[Related pathways]
  Valine, leucine and isoleucine degradation
